PEP-dependent transporter in an organism or community that the file does not name
Subsystem of SRR9219827.asm1 (Gibbons-Lab/2021_microbiome_course_data), a genome-scale metabolic model of an organism or community that the file does not name. It holds 3 reactions and 2 genes.
The model file names no subsystems; reactions are grouped by the subsystem or pathway that their identifiers have in BiGG, VMH, KEGG or MetaCyc, so a group may be only a fragment of its pathway.

1. FUCpts
   L-fuculose [extracellular space] + Phosphoenolpyruvate [cytosol] -> L-Fuculose 1-phosphate [cytosol] + Pyruvate [cytosol]

2. GLCADpts
   Alpha D-glucose [extracellular space] + Phosphoenolpyruvate [cytosol] -> Alpha-D-glucose 6 phosphate [cytosol] + Pyruvate [cytosol]
   Genes: k141_33_306

3. D-sorbitol transport via PEP:Pyr PTS (SBTpts)
   Phosphoenolpyruvate [cytosol] + D-Sorbitol [extracellular space] -> Pyruvate [cytosol] + D-Sorbitol 6-phosphate [cytosol]
   Genes: k141_33_103

Genes: k141_33_306, k141_33_103